Path2Models BMID000000142734: Biosynthesis of unsaturated fatty acids
Organism: alpha proteobacterium HIMB5
8 reactions and 7 genes.
The model assigns no subsystems; reactions are grouped by the KEGG pathway of their KEGG reaction, so a group may be only a fragment of its pathway. Arrows are two-way because the pipeline did not curate directions.

1. R07765 (MNXR1839_i), EC 1.3.1.93
   H(+) + NADH(2-) + (2E)-Octadecenoyl-[acp] <-> Octadecanoyl-[acyl-carrier protein] + NAD(+)  (intracellular)
   Genes: HIMB5_00013220
   KEGG R07765

2. R07764 (MNXR148_i), EC 4.2.1.134
   H2O + (2E)-Octadecenoyl-[acp] <-> 3-Hydroxyoctadecanoyl-[acp]  (intracellular)
   Genes: HIMB5_00005720
   KEGG R07764

3. R07763 (MNXR192_i), EC 1.1.1.100
   H(+) + 3-Oxostearoyl-[acp] + NADPH <-> 3-Hydroxyoctadecanoyl-[acp] + NADP(+)  (intracellular)
   Genes: HIMB5_00002900 or HIMB5_00003580
   KEGG R07763

4. R07759 (MNXR60504_i), EC 1.1.1.-, 1.1.1.211, 1.1.1.330
   H(+) + 3-oxooctadecanoyl-CoA(4-) + NADPH <-> 3-hydroxyoctadecanoyl-CoA(4-) + NADP(+)  (intracellular)
   Genes: HIMB5_00002900 or HIMB5_00003580
   KEGG R07759

5. R07762 (MNXR36453_i), EC 2.3.1.179, 2.3.1.199, 2.3.1.41
   CO(2) + 3-Oxostearoyl-[acp] + holo-[acyl-carrier protein] <-> carboxyacetyl-[acyl-carrier protein] + palmitoyl-[acyl-carrier protein]  (intracellular)
   Genes: HIMB5_00013210
   KEGG R07762

6. Oleoyl-CoA hydrolase (MNXR1991_i), EC 3.1.2.-, 3.1.2.2, 3.1.2.20
   H2O + oleoyl-CoA(4-) <-> H(+) + CoA + oleate  (intracellular)
   Genes: HIMB5_00004510
   KEGG R08176

7. Stearoyl-CoA hydrolase (MNXR1990_i), EC 3.1.2.2, 3.1.2.20
   H2O + stearoyl-CoA(4-) <-> H(+) + CoA + stearate  (intracellular)
   Genes: HIMB5_00004510
   KEGG R08174

8. Palmitoyl-CoA hydrolase (MNXR1988_i), EC 3.1.2.2, 3.1.2.22
   H2O + palmitoyl-CoA <-> H(+) + palmitate + CoA  (intracellular)
   Genes: HIMB5_00004510 or HIMB5_00012930
   KEGG R01274